tRNA processing in an organism or community that the file does not name
Subsystem of output_orthofinder_from_IAI1 (PaulineGHG/aucomana), a genome-scale metabolic model of an organism or community that the file does not name. It holds 8 reactions and 5 genes.

- a tRNA precursor with a 5' extension and a long 3' trailer + H2O → a tRNA precursor with a 5' extension + a ribonucleoside 5'-monophosphate in the cytosol. ribonuclease II, encoded by (SF2347) or (SF1291).
- a tRNA precursor with a 5' extension + H2O → an uncharged tRNA + a tRNA fragment in the cytosol. protein C5 component of RNase P, encoded by SF3760.
- a tRNA precursor with a 5' extension and a long 3' trailer + H2O → a tRNA precursor with a 5' extension and a short 3' extension + a nucleoside 5'-monophosphate in the cytosol. ribonuclease II, encoded by SF1291.
- a tRNA precursor with a 5' extension and a short 3' extension + H2O → a tRNA precursor with a short 3' extension + a tRNA fragment in the cytosol. protein C5 component of RNase P, encoded by SF3760.
- a tRNA precursor with a short 3' extension + phosphate → an uncharged tRNA + a ribonucleoside diphosphate in the cytosol. ribonuclease PH, encoded by SF3682.
- a tRNA precursor with a short 3' extension → an uncharged tRNA + a nucleoside 5'-monophosphate in the cytosol. ribonuclease D, encoded by SF1424.
- a tRNA precursor with a 5' extension and a short 3' extension + phosphate → a tRNA precursor with a 5' extension + a ribonucleoside diphosphate in the cytosol. ribonuclease PH, encoded by SF3682.
- a tRNA precursor with a 5' extension and a short 3' extension → a tRNA precursor with a 5' extension + a ribonucleoside 5'-monophosphate in the cytosol. ribonuclease D, encoded by SF1424.